Arginine and proline metabolism in an organism or community that the file does not name
Subsystem of Leaf67 (apachecolab/GEM-Generation-Pipeline), a genome-scale metabolic model of an organism or community that the file does not name. It holds 9 reactions and 4 genes.

1. Adenosylmethionine decarboxylase, EC 4.1.1.50
   S-Adenosyl-L-methionine + H+ → S-Adenosylmethioninamine + CO_2  (cytosol)

2. 5-methylthioribose-1-phosphate isomerase, EC 5.3.1.23
   5-Methylthio-5-deoxy-D-ribose 1-phosphate ⇌ 5-Methylthio-5-deoxy-D-ribulose 1-phosphate  (cytosol)

3. Pyrroline-5-carboxylate reductase, EC 1.5.1.2
   1-Pyrroline-5-carboxylate + 2 H+ + NADPH → NADP+ + L-Proline  (cytosol)
   Genes: WP_055995282.1

4. Prolyl 4-hydroxylase, EC 1.14.11.2
   2-Oxoglutarate + O_2 + L-Proline → Trans 4 Hydroxy L proline + CO_2 + Succinate  (cytosol)
   Genes: WP_055999469.1

5. Pyrroline-5-carboxylate reductase(nadh), EC 1.5.1.2, 1.5.99.8
   1-Pyrroline-5-carboxylate + 2 H+ + NADH → NAD+ + L-Proline  (cytosol)
   Genes: WP_055995282.1

6. L-1-pyrroline-3-hydroxy-5-carboxylate dehydrogenase, EC 1.2.1.88, 1.5.1.12
   L 1 Pyrroline 3 hydroxy 5 carboxylate + 2 H_2O + NAD+ → L erythro 4 Hydroxyglutamate + H+ + NADH  (cytosol)
   Genes: WP_055995653.1

7. L erythro 4 Hydroxyglutamate2 oxoglutarate aminotransferase, EC 2.6.1.23
   2-Oxoglutarate + L erythro 4 Hydroxyglutamate → 4 Hydroxy 2 oxoglutarate + L-Glutamate  (cytosol)
   Genes: WP_055998924.1

8. PY5CDHE
   L 1 Pyrroline 3 hydroxy 5 carboxylate + 2 H_2O + NADP+ → L erythro 4 Hydroxyglutamate + H+ + NADPH  (cytosol)
   Genes: WP_055995653.1

9. 2-keto-4-methylthiobutyrate transamination
   2-keto-4-methylthiobutyrate + L-Glutamine + 2 H+ → L-Glutamate + L-Methionine  (cytosol)